output_pathwaytools_UTI89 (PaulineGHG/aucomana), a genome-scale metabolic model of an organism or community that the file does not name: subsystems with one or two reactions (part 4 of 6)

1. polysialic acid capsule synthesis protein KpsF
   L-homoserine + acetyl-CoA ⇌ O-acetyl-L-homoserine + coenzyme A  (cytosol)
   Genes: UTI89_C3362
Subsystem: L-homocysteine biosynthesis

1. homoserine kinase
   L-homoserine + ATP → H+ + O-phospho-L-homoserine + ADP  (cytosol)
   Genes: (UTI89_C0003) or (UTI89_C4446)
2. threonine synthase
   O-phospho-L-homoserine + H2O → phosphate + L-threonine  (cytosol)
   Genes: UTI89_C0004
Subsystem: L-threonine biosynthesis

1. electron transport protein HydN
   H2 + 2 an oxidized ferredoxin [iron-sulfur] cluster ⇌ 2 a reduced ferredoxin [iron-sulfur] cluster + 2 H+  (cytosol)
   Genes: (UTI89_C1041) or (UTI89_C3416) or (UTI89_C1040) or (UTI89_C3419) or (UTI89_C3075)
Subsystem: hydrogen production III

1. electron transport protein HydN
   H2 + 2 an oxidized ferredoxin [iron-sulfur] cluster ⇌ 2 a reduced ferredoxin [iron-sulfur] cluster + 2 H+  (cytosol)
   Genes: (UTI89_C1041) or (UTI89_C3416) or (UTI89_C1040) or (UTI89_C3419) or (UTI89_C3075)
2. putative electron transport protein YccM
   2 an oxidized ferredoxin [iron-sulfur] cluster + pyruvate + coenzyme A ⇌ acetyl-CoA + CO2 + 2 a reduced ferredoxin [iron-sulfur] cluster + H+  (cytosol)
   Genes: UTI89_C1055
Subsystem: L-glutamate degradation VII (to butanoate)

1. electron transport protein HydN
   H2 + 2 an oxidized ferredoxin [iron-sulfur] cluster ⇌ 2 a reduced ferredoxin [iron-sulfur] cluster + 2 H+  (cytosol)
   Genes: (UTI89_C1041) or (UTI89_C3416) or (UTI89_C1040) or (UTI89_C3419) or (UTI89_C3075)
Subsystem: hydrogen production VIII

1. hydroxymandelate racemase
   (R)-4-hydroxymandelate → (S)-4-hydroxymandelate  (cytosol)
   Genes: (UTI89_C4552) or (UTI89_C2529)
Subsystem: 4-hydroxymandelate degradation

1. isopentenyl-diphosphate delta-isomerase
   isopentenyl diphosphate ⇌ prenyl diphosphate  (cytosol)
   Genes: UTI89_C3274
Subsystem: mono-trans, poly-cis decaprenyl phosphate biosynthesis

1. menaquinone-specific isochorismate synthase
   chorismate ⇌ isochorismate  (cytosol)
   Genes: (UTI89_C2549) or (UTI89_C0595)
Subsystem: salicylate biosynthesis I

1. RXN-16804
   aldehydo-D-arabinose 5-phosphate ⇌ D-arabinofuranose 5-phosphate  (cytosol)
2. 2-dehydro-3-deoxyphosphooctulonate aldolase
   D-arabinofuranose 5-phosphate + phosphoenolpyruvate + H2O → 3-deoxy-D-manno-octulosonate 8-phosphate + phosphate  (cytosol)
   Genes: UTI89_C1409
Subsystem: CMP-8-amino-3,8-dideoxy-D-manno-octulosonate biosynthesis

1. 2-keto-3-deoxygluconate 6-phosphate aldolase
   2-dehydro-3-deoxy-D-gluconate 6-phosphate → pyruvate + D-glyceraldehyde 3-phosphate  (cytosol)
   Genes: (UTI89_C2053) or (UTI89_C4415)
2. of N,N'-diacetylchitobiose PTS permease (previously designated CelABC, the Cellobiose/Arbutin/Salicin PTS permease)
   an [HPr protein]-Nπ-phospho-L-histidine [cytosol] + 2-amino-2-deoxy-D-gluconate [extracellular] → 2-amino-2-deoxy-D-gluconate 6-phosphate [cytosol] + an [HPr]-L-histidine [cytosol]
   Genes: (UTI89_C4544) or (UTI89_C4273) or (UTI89_C2442) or (UTI89_C3065) or (UTI89_C2444) or (UTI89_C4539) or (UTI89_C3320) or (UTI89_C3570) or (UTI89_C4538) or (UTI89_C1754) or (UTI89_C1756) or (UTI89_C4207) or (UTI89_C1228) or (UTI89_C4137) or (UTI89_C3321) or (UTI89_C0674) or (UTI89_C2365) or (UTI89_C3565) or (UTI89_C4001) or (UTI89_C2750) or (UTI89_C2761) or (UTI89_C4399) or (UTI89_C4002) or (UTI89_C2366) or (UTI89_C4206) or (UTI89_C2719) or (UTI89_C3077) or (UTI89_C3571) or (UTI89_C3215) or (UTI89_C4586) or (UTI89_C0142) or (UTI89_C2015) or (UTI89_C3562) or (UTI89_C2718) or (UTI89_C4000) or (UTI89_C1809) or (UTI89_C3066) or (UTI89_C2017) or (UTI89_C1755) or (UTI89_C3569) or (UTI89_C2751) or (UTI89_C2014) or (UTI89_C1931) or (UTI89_C1930) or (UTI89_C2367) or (UTI89_C4540) or (UTI89_C3640) or (UTI89_C5022) or (UTI89_C3970) or (UTI89_C3971) or (UTI89_C2715) or (UTI89_C1929) or (UTI89_C3064)
Subsystem: D-glucosaminate degradation

1. phosphogluconate dehydratase
   D-gluconate 6-phosphate → H2O + 2-dehydro-3-deoxy-D-gluconate 6-phosphate  (cytosol)
   Genes: UTI89_C2054
2. 2-keto-3-deoxygluconate 6-phosphate aldolase
   2-dehydro-3-deoxy-D-gluconate 6-phosphate → pyruvate + D-glyceraldehyde 3-phosphate  (cytosol)
   Genes: (UTI89_C2053) or (UTI89_C4415)
Subsystem: Entner-Doudoroff shunt

1. RXN-18513
   2-deoxy-D-glucono-1,5-lactone + H2O → 2-deoxy-D-gluconate + H+  (cytosol)
2. 2-deoxy-D-gluconate 3-dehydrogenase
   2-deoxy-D-gluconate + NAD+ → 3-dehydro-2-deoxy-D-gluconate + NADH + H+  (cytosol)
   Genes: UTI89_C3245
Subsystem: 2-deoxy-D-glucose 6-phosphate degradation

1. beta-galactosidase
   3'-ketolactose + H2O → 3-keto-β-D-galactose + D-glucopyranose  (cytosol)
   Genes: (UTI89_C0371) or (UTI89_C3517) or (UTI89_C3516)
Subsystem: lactose degradation II

1. glucose-6-phosphate isomerase
   D-glucopyranose 6-phosphate ⇌ β-D-fructofuranose 6-phosphate  (cytosol)
   Genes: UTI89_C4593
2. L-glutamine:D-fructose-6-phosphate aminotransferase
   β-D-fructofuranose 6-phosphate + L-glutamine ⇌ D-glucosamine 6-phosphate + L-glutamate  (cytosol)
   Genes: UTI89_C4281
Subsystem: UDP-N-acetyl-D-galactosamine biosynthesis III

1. L-glutamine:D-fructose-6-phosphate aminotransferase
   β-D-fructofuranose 6-phosphate + L-glutamine ⇌ D-glucosamine 6-phosphate + L-glutamate  (cytosol)
   Genes: UTI89_C4281
Subsystem: CMP-legionaminate biosynthesis I

1. aldehyde dehydrogenase A
   (S)-lactaldehyde + H2O + NAD+ → (S)-lactate + NADH + 2 H+  (cytosol)
   Genes: UTI89_C1637
2. L-lactate dehydrogenase
   (S)-lactate + 2 an oxidized c-type cytochrome → pyruvate + 2 a reduced c-type cytochrome + 2 H+  (cytosol)
   Genes: UTI89_C4146
Subsystem: methylglyoxal degradation V

1. putative propionate CoA-transferase
   propanoyl-CoA + (R)-lactate ⇌ propanoate + (R)-lactoyl-CoA  (cytosol)
   Genes: (UTI89_C1886) or (UTI89_C4623)
2. putative propionate CoA-transferase
   acetyl-CoA + propanoate ⇌ acetate + propanoyl-CoA  (cytosol)
   Genes: (UTI89_C1886) or (UTI89_C4623)
Subsystem: pyruvate fermentation to propanoate II (acrylate pathway)

1. aldehyde dehydrogenase A
   (S)-lactaldehyde + H2O + NAD+ → (S)-lactate + NADH + 2 H+  (cytosol)
   Genes: UTI89_C1637
Subsystem: L-rhamnose degradation II

1. aldehyde dehydrogenase A
   (S)-lactaldehyde + H2O + NAD+ → (S)-lactate + NADH + 2 H+  (cytosol)
   Genes: UTI89_C1637
Subsystem: L-lactaldehyde degradation (aerobic)

1. lactaldehyde reductase
   (S)-propane-1,2-diol + NAD+ ⇌ (S)-lactaldehyde + NADH + H+  (cytosol)
   Genes: UTI89_C3170
Subsystem: L-lactaldehyde degradation (anaerobic)

1. lauroyl acyltransferase
   a dodecanoyl-[acp] + α-Kdo-(2->4)-α-Kdo-(2->6)-lipid IVA (E. coli) → α-Kdo-(2->4)-α-Kdo-(2->6)-(lauroyl)-lipid IVA (E. coli) + a soluble [acyl-carrier protein]  (cytosol)
   Genes: UTI89_C1178
2. myristoyl acyltransferase; (KDO)2-(lauroyl)-lipid IVA acyltransferase
   a myristoyl-[acp] + α-Kdo-(2->4)-α-Kdo-(2->6)-(lauroyl)-lipid IVA (E. coli) → α-D-Kdo-(2→4)-α-D-Kdo-(2→6)-lipid A (E. coli) + a soluble [acyl-carrier protein]  (cytosol)
   Genes: UTI89_C2059
Subsystem: (Kdo)2-lipid A biosynthesis I

1. leucyl, phenylalanyl-tRNA-protein transferase
   an L-leucyl-[tRNALeu] + an N-terminal L-lysyl-[protein] → a [protein] N-terminal L-leucyl-L-lysine + H+ + a tRNALeu  (cytosol)
   Genes: UTI89_C0900
2. leucyl, phenylalanyl-tRNA-protein transferase
   an L-leucyl-[tRNALeu] + an N-terminal arginyl-[protein] → a [protein] N-terminal L-leucyl-L-arginine + a tRNALeu + H+  (cytosol)
   Genes: UTI89_C0900
Subsystem: N-end rule pathway I (prokaryotic)

1. lysine decarboxylase, constitutive
   L-lysine + H+ → cadaverine + CO2  (cytosol)
   Genes: (UTI89_C0201) or (UTI89_C4728)
Subsystem: desferrioxamine B biosynthesis

1. lysine decarboxylase, constitutive
   L-lysine + H+ → cadaverine + CO2  (cytosol)
   Genes: (UTI89_C0201) or (UTI89_C4728)
Subsystem: lupanine biosynthesis

1. lysine decarboxylase, constitutive
   L-lysine + H+ → cadaverine + CO2  (cytosol)
   Genes: (UTI89_C0201) or (UTI89_C4728)
Subsystem: aminopropylcadaverine biosynthesis

1. lysine decarboxylase, constitutive
   L-lysine + H+ → cadaverine + CO2  (cytosol)
   Genes: (UTI89_C0201) or (UTI89_C4728)
Subsystem: bisucaberin biosynthesis

1. lysine decarboxylase, constitutive
   L-lysine + H+ → cadaverine + CO2  (cytosol)
   Genes: (UTI89_C0201) or (UTI89_C4728)
2. hypothetical protein YgaF
   5-aminopentanal + NAD+ + H2O → 5-aminopentanoate + NADH + 2 H+  (cytosol)
   Genes: (UTI89_C0341) or (UTI89_C3015)
Subsystem: L-lysine degradation X

1. lysine decarboxylase, constitutive
   L-lysine + H+ → cadaverine + CO2  (cytosol)
   Genes: (UTI89_C0201) or (UTI89_C4728)
2. hypothetical protein YgaF
   5-aminopentanal + NAD+ + H2O → 5-aminopentanoate + NADH + 2 H+  (cytosol)
   Genes: (UTI89_C0341) or (UTI89_C3015)
Subsystem: L-lysine degradation I

1. lysine decarboxylase, constitutive
   L-lysine + H+ → cadaverine + CO2  (cytosol)
   Genes: (UTI89_C0201) or (UTI89_C4728)
Subsystem: desferrioxamine E biosynthesis

1. lysine decarboxylase, constitutive
   L-lysine + H+ → cadaverine + CO2  (cytosol)
   Genes: (UTI89_C0201) or (UTI89_C4728)
Subsystem: PWY0-1601

1. putative transacylase
   malonyl-CoA + a soluble [acyl-carrier protein] → coenzyme A + a malonyl-[acp]  (cytosol)
   Genes: (UTI89_C1217) or (UTI89_C2217)
Subsystem: fatty acid biosynthesis (plant mitochondria)

1. putative transacylase
   malonyl-CoA + a soluble [acyl-carrier protein] → coenzyme A + a malonyl-[acp]  (cytosol)
   Genes: (UTI89_C1217) or (UTI89_C2217)
Subsystem: mupirocin biosynthesis

1. acetyl-CoA carboxylase, carboxytransferase component, alpha subunit
   acetyl-CoA + a [carboxyl-carrier protein dimer]-N6-carboxybiotinyl-L-lysine → malonyl-CoA + a [biotin carboxyl-carrier-protein dimer]-N6-biotinyl-L-lysine  (cytosol)
   Genes: (UTI89_C2601) or (UTI89_C0200)
2. putative transacylase
   malonyl-CoA + a soluble [acyl-carrier protein] → coenzyme A + a malonyl-[acp]  (cytosol)
   Genes: (UTI89_C1217) or (UTI89_C2217)
Subsystem: fatty acid biosynthesis initiation I

1. malate synthase G
   glyoxylate + acetyl-CoA + H2O → H+ + (S)-malate + coenzyme A  (cytosol)
   Genes: (UTI89_C4573) or (UTI89_C3392)
Subsystem: D-xylose degradation IV

1. malate synthase G
   glyoxylate + acetyl-CoA + H2O → H+ + (S)-malate + coenzyme A  (cytosol)
   Genes: (UTI89_C4573) or (UTI89_C3392)
2. putative conserved protein
   (R)-methylmalonyl-CoA ⇌ succinyl-CoA  (cytosol)
   Genes: UTI89_C3303
Subsystem: crotonyl-CoA/ethylmalonyl-CoA/hydroxybutyryl-CoA cycle (engineered)

1. malate synthase G
   glyoxylate + acetyl-CoA + H2O → H+ + (S)-malate + coenzyme A  (cytosol)
   Genes: (UTI89_C4573) or (UTI89_C3392)
Subsystem: L-arabinose degradation IV

1. hypothetical protein YfaW
   (R)-mandelate → (S)-mandelate  (cytosol)
   Genes: (UTI89_C4552) or (UTI89_C2529)
Subsystem: mandelate degradation I

1. mannitol-1-phosphate 5-dehydrogenase
   D-mannitol 1-phosphate + NAD+ ⇌ H+ + β-D-fructofuranose 6-phosphate + NADH  (cytosol)
   Genes: UTI89_C4138
Subsystem: mannitol degradation I

1. phosphomannomutase
   α-D-mannose 1-phosphate ⇌ D-mannopyranose 6-phosphate  (cytosol)
   Genes: (UTI89_C0825) or (UTI89_C2321)
2. mannose-6-phosphate isomerase
   D-mannopyranose 6-phosphate ⇌ β-D-fructofuranose 6-phosphate  (cytosol)
   Genes: UTI89_C1801
Subsystem: beta-(1,4)-mannan degradation

1. mannose-6-phosphate isomerase
   D-mannopyranose 6-phosphate ⇌ β-D-fructofuranose 6-phosphate  (cytosol)
   Genes: UTI89_C1801
Subsystem: mannitol degradation II

1. phosphomannomutase
   α-D-mannose 1-phosphate ⇌ D-mannopyranose 6-phosphate  (cytosol)
   Genes: (UTI89_C0825) or (UTI89_C2321)
2. mannose-6-phosphate isomerase
   D-mannopyranose 6-phosphate ⇌ β-D-fructofuranose 6-phosphate  (cytosol)
   Genes: UTI89_C1801
Subsystem: beta-1,4-D-mannosyl-N-acetyl-D-glucosamine degradation

1. mannose-6-phosphate isomerase
   D-mannopyranose 6-phosphate ⇌ β-D-fructofuranose 6-phosphate  (cytosol)
   Genes: UTI89_C1801
Subsystem: PWY3O-1743

1. mannose-6-phosphate isomerase
   D-mannopyranose 6-phosphate ⇌ β-D-fructofuranose 6-phosphate  (cytosol)
   Genes: UTI89_C1801
Subsystem: mannitol biosynthesis

1. mannose-6-phosphate isomerase
   D-mannopyranose 6-phosphate ⇌ β-D-fructofuranose 6-phosphate  (cytosol)
   Genes: UTI89_C1801
2. glucose-6-phosphate isomerase
   D-glucopyranose 6-phosphate ⇌ β-D-fructofuranose 6-phosphate  (cytosol)
   Genes: UTI89_C4593
Subsystem: 1,5-anhydrofructose degradation

1. of N,N'-diacetylchitobiose PTS permease (previously designated CelABC, the Cellobiose/Arbutin/Salicin PTS permease)
   an [HPr protein]-Nπ-phospho-L-histidine [cytosol] + D-Mannose [extracellular] → D-mannopyranose 6-phosphate [cytosol] + an [HPr]-L-histidine [cytosol]
   Genes: (UTI89_C4544) or (UTI89_C4273) or (UTI89_C2442) or (UTI89_C3065) or (UTI89_C2444) or (UTI89_C4539) or (UTI89_C3320) or (UTI89_C3570) or (UTI89_C4538) or (UTI89_C1754) or (UTI89_C1756) or (UTI89_C4207) or (UTI89_C1228) or (UTI89_C4137) or (UTI89_C3321) or (UTI89_C0674) or (UTI89_C2365) or (UTI89_C3565) or (UTI89_C4001) or (UTI89_C2750) or (UTI89_C2761) or (UTI89_C4399) or (UTI89_C4002) or (UTI89_C2366) or (UTI89_C4206) or (UTI89_C2719) or (UTI89_C3077) or (UTI89_C3571) or (UTI89_C3215) or (UTI89_C4586) or (UTI89_C0142) or (UTI89_C2015) or (UTI89_C3562) or (UTI89_C2718) or (UTI89_C3066) or (UTI89_C4000) or (UTI89_C1809) or (UTI89_C2017) or (UTI89_C1755) or (UTI89_C3569) or (UTI89_C2751) or (UTI89_C2014) or (UTI89_C1931) or (UTI89_C1930) or (UTI89_C2367) or (UTI89_C4540) or (UTI89_C3640) or (UTI89_C5022) or (UTI89_C3970) or (UTI89_C3971) or (UTI89_C2715) or (UTI89_C1929) or (UTI89_C3064)
2. mannose-6-phosphate isomerase
   D-mannopyranose 6-phosphate ⇌ β-D-fructofuranose 6-phosphate  (cytosol)
   Genes: UTI89_C1801
Subsystem: D-mannose degradation I

1. 3-mercaptopyruvate:cyanide sulfurtransferase
   2-oxo-3-sulfanylpropanoate + a reduced thioredoxin → pyruvate + hydrogen sulfide + an oxidized thioredoxin  (cytosol)
   Genes: UTI89_C2843
Subsystem: L-cysteine degradation III

1. 5,10-methylene-tetrahydrofolate dehydrogenase; 5,10-methylene-tetrahydrofolate cyclohydrolase
   a 5,10-methenyltetrahydrofolate + H2O ⇌ an N10-formyltetrahydrofolate + H+  (cytosol)
   Genes: UTI89_C0559
Subsystem: L-histidine degradation III

1. putative conserved protein
   (R)-methylmalonyl-CoA ⇌ succinyl-CoA  (cytosol)
   Genes: UTI89_C3303
Subsystem: propanoyl CoA degradation I

1. putative conserved protein
   (R)-methylmalonyl-CoA ⇌ succinyl-CoA  (cytosol)
   Genes: UTI89_C3303
Subsystem: conversion of succinate to propanoate

1. methylthioadenosine nucleosidase
   S-methyl-5'-thioadenosine + H2O → 5-(methylsulfanyl)-D-ribose + adenine  (cytosol)
   Genes: UTI89_C0175
Subsystem: S-methyl-5'-thioadenosine degradation IV

1. methylthioadenosine nucleosidase
   S-methyl-5'-thioadenosine + H2O → 5-(methylsulfanyl)-D-ribose + adenine  (cytosol)
   Genes: UTI89_C0175
Subsystem: S-methyl-5'-thioadenosine degradation I

1. starvation sensing protein RspA
   cis,cis-muconate + H+ → (+)-muconolactone  (cytosol)
   Genes: UTI89_C1768
Subsystem: catechol degradation to beta-ketoadipate

1. inositol monophosphatase
   H2O + 1D-myo-inositol 3-monophosphate → myo-inositol + phosphate  (cytosol)
   Genes: UTI89_C2855
Subsystem: myo-inositol biosynthesis

1. UDP-N-acetylmuramoyl-L-alanyl-D-glutamyl-meso-2,6-diaminopimelyl-D-alanyl-D-alanine:undecaprenyl-phosphate transferase
   UDP-N-acetyl-α-D-muramoyl-L-alanyl-γ-D-glutamyl-meso-2,6-diaminopimeloyl-D-alanyl-D-alanine + di-trans,octa-cis-undecaprenyl phosphate → undecaprenyldiphospho-N-acetylmuramoyl-L-alanyl-γ-D-glutamyl-meso-2,6-diaminopimeloyl-D-alanyl-D-alanine + UMP  (cytosol)
   Genes: UTI89_C0096
2. UDP-N-acetyl-D-glucosamine:N-acetylmuramoyl-L-alanyl-D-glutamyl-meso-2,6-diaminopimelyl-D-alanyl-D-alanine-diphosphoundecaprenol 4-β-N-acetylglucosaminlytransferase
   undecaprenyldiphospho-N-acetylmuramoyl-L-alanyl-γ-D-glutamyl-meso-2,6-diaminopimeloyl-D-alanyl-D-alanine + UDP-N-acetyl-α-D-glucosamine ⇌ H+ + ditrans,octacis-undecaprenyldiphospho-[(N-acetyl-β-D-glucosaminyl)-(1,4)-]-N-acetyl-α-D-muramoyl-L-alanyl-γ-D-glutamyl-meso-2,6-diaminopimeloyl-D-alanyl-D-alanine + UDP  (cytosol)
   Genes: UTI89_C0099
Subsystem: peptidoglycan biosynthesis I (meso-diaminopimelate containing)

1. probable inorganic polyphosphate/ATP-NAD kinase
   NAD+ + ATP → H+ + NADP+ + ADP  (cytosol)
   Genes: UTI89_C2949
2. pyridine nucleotide transhydrogenase
   NADPH [cytosol] + NAD+ [cytosol] + H+ [cytosol] ⇌ NADP+ [cytosol] + NADH [cytosol] + H+ [extracellular]
   Genes: (UTI89_C1791) or (UTI89_C1790)
Subsystem: NAD phosphorylation and dephosphorylation

1. probable inorganic polyphosphate/ATP-NAD kinase
   NAD+ + ATP → H+ + NADP+ + ADP  (cytosol)
   Genes: UTI89_C2949
Subsystem: PWY-8148

1. probable inorganic polyphosphate/ATP-NAD kinase
   NAD+ + ATP → H+ + NADP+ + ADP  (cytosol)
   Genes: UTI89_C2949
Subsystem: mitochondrial NADPH production (yeast)

1. probable inorganic polyphosphate/ATP-NAD kinase
   NAD+ + ATP → H+ + NADP+ + ADP  (cytosol)
   Genes: UTI89_C2949
2. pyridine nucleotide transhydrogenase
   NADPH [cytosol] + NAD+ [cytosol] + H+ [cytosol] ⇌ NADP+ [cytosol] + NADH [cytosol] + H+ [extracellular]
   Genes: (UTI89_C1791) or (UTI89_C1790)
Subsystem: NAD phosphorylation and transhydrogenation

1. NADH dehydrogenase I
   5 H+ [cytosol] + a ubiquinone [cytosol] + NADH [cytosol] ⇌ 4 H+ [extracellular] + NAD+ [cytosol] + an ubiquinol [cytosol]
   Genes: (UTI89_C1220) or (UTI89_C2562) or (UTI89_C2561) or (UTI89_C2556) or (UTI89_C2564) or (UTI89_C2558) or (UTI89_C3398) or (UTI89_C2563) or (UTI89_C2559) or (UTI89_C2557) or (UTI89_C2568) or (UTI89_C2560) or (UTI89_C2566) or (UTI89_C2567) or (UTI89_C2565) or (UTI89_C1237) or (UTI89_C0872)
2. cytochrome o ubiquinol oxidase C subunit
   dioxygen [cytosol] + 5 H+ [cytosol] + 2 an ubiquinol [cytosol] → 2 H2O [cytosol] + 2 a ubiquinone [cytosol] + 5 H+ [extracellular]
   Genes: (UTI89_C0452) or (UTI89_C0451)
Subsystem: NADH to cytochrome bo oxidase electron transfer I

1. NADH dehydrogenase I
   5 H+ [cytosol] + a ubiquinone [cytosol] + NADH [cytosol] ⇌ 4 H+ [extracellular] + NAD+ [cytosol] + an ubiquinol [cytosol]
   Genes: (UTI89_C1220) or (UTI89_C2562) or (UTI89_C2561) or (UTI89_C2556) or (UTI89_C2564) or (UTI89_C2558) or (UTI89_C3398) or (UTI89_C2563) or (UTI89_C2559) or (UTI89_C2557) or (UTI89_C2568) or (UTI89_C2560) or (UTI89_C2566) or (UTI89_C2567) or (UTI89_C2565) or (UTI89_C1237) or (UTI89_C0872)
2. cytochrome d terminal oxidase
   2 an ubiquinol [cytosol] + dioxygen [cytosol] + 4 H+ [cytosol] → 2 a ubiquinone [cytosol] + 4 H+ [extracellular] + 2 H2O [cytosol]
   Genes: (UTI89_C0727) or (UTI89_C1047) or (UTI89_C1046) or (UTI89_C0729)
Subsystem: NADH to cytochrome bd oxidase electron transfer I

1. NADH pyrophosphatase
   NAD+ + H2O → AMP + β-nicotinamide D-ribonucleotide + 2 H+  (cytosol)
   Genes: UTI89_C3823
2. UDP-sugar hydrolase (5'-nucleotidase)
   β-nicotinamide D-ribonucleotide + H2O → 1-(β-D ribofuranosyl)nicotinamide + phosphate  (cytosol)
   Genes: (UTI89_C4527) or (UTI89_C0508) or (UTI89_C4530)
Subsystem: NAD salvage pathway III (to nicotinamide riboside)

1. pyrazinamidase/nicotinamidase
   nicotinamide + H2O → ammonium + nicotinate  (cytosol)
   Genes: (UTI89_C1964) or (UTI89_C4409)
Subsystem: aldoxime degradation

1. cytochrome c protein, subunit of nitrate reductase, periplasmic
   H+ + nitrate + NADPH → nitrite + NADP+ + H2O  (cytosol)
   Genes: (UTI89_C2480) or (UTI89_C2484) or (UTI89_C2482) or (UTI89_C2481) or (UTI89_C2483) or (UTI89_C2485) or (UTI89_C1421) or (UTI89_C1424) or (UTI89_C1423) or (UTI89_C1684) or (UTI89_C1422) or (UTI89_C1683) or (UTI89_C1686) or (UTI89_C1685)
2. nitrite reductase [NAD(P)H]
   nitrite + 3 NAD(P)H + 5 H+ → ammonium + 3 NAD(P)+ + 2 H2O  (cytosol)
   Genes: (UTI89_C3870) or (UTI89_C3869)
Subsystem: nitrate reduction V (assimilatory)

1. FtsI suppressor
   nitrite + a reduced c-type cytochrome + 2 H+ → nitric oxide + H2O + an oxidized c-type cytochrome  (cytosol)
   Genes: UTI89_C3443
Subsystem: nitrifier denitrification

1. FtsI suppressor
   nitrite + a reduced c-type cytochrome + 2 H+ → nitric oxide + H2O + an oxidized c-type cytochrome  (cytosol)
   Genes: UTI89_C3443
Subsystem: ammonia oxidation II (anaerobic)

1. FtsI suppressor
   nitrite + a reduced c-type cytochrome + 2 H+ → nitric oxide + H2O + an oxidized c-type cytochrome  (cytosol)
   Genes: UTI89_C3443
Subsystem: nitrate reduction VII (denitrification)

1. FtsI suppressor
   nitrite + a reduced c-type cytochrome + 2 H+ → nitric oxide + H2O + an oxidized c-type cytochrome  (cytosol)
   Genes: UTI89_C3443
Subsystem: nitrite-dependent anaerobic methane oxidation

1. putative ATPase
   8 a reduced ferredoxin [iron-sulfur] cluster + N2 + 16 ATP + 16 H2O → 2 ammonium + 16 ADP + 16 phosphate + 6 H+ + 8 an oxidized ferredoxin [iron-sulfur] cluster + H2  (cytosol)
   Genes: UTI89_C2387
Subsystem: nitrogen fixation I (ferredoxin)

1. cystathionine gamma-synthase
   O-succinyl-L-homoserine + L-cysteine ⇌ L-cystathionine + H+ + succinate  (cytosol)
   Genes: UTI89_C4524
2. S-ribosylhomocysteinase
   S-ribosyl-L-homocysteine → L-homocysteine + autoinducer 2  (cytosol)
   Genes: UTI89_C3049
Subsystem: L-cysteine biosynthesis VI (reverse transsulfuration)

1. lysine decarboxylase, constitutive
   H+ + L-ornithine → CO2 + putrescine  (cytosol)
   Genes: (UTI89_C0201) or (UTI89_C3356) or (UTI89_C0695)
2. rxn05118
   4-aminobutanal ⇌ 1-pyrroline + H2O  (cytosol)
Subsystem: superpathway of ornithine degradation

1. lysine decarboxylase, constitutive
   H+ + L-ornithine → CO2 + putrescine  (cytosol)
   Genes: (UTI89_C0201) or (UTI89_C3356) or (UTI89_C0695)
Subsystem: putrescine biosynthesis III

1. Ornithine--oxo-glutarate aminotransferase
   L-ornithine + 2-oxoglutarate ⇌ L-glutamate + L-glutamate-5-semialdehyde  (cytosol)
   Genes: UTI89_C3511
2. delta-1-pyrroline-5-carboxylate dehydrogenase
   L-glutamate-5-semialdehyde + H2O + NAD+ → L-glutamate + NADH + 2 H+  (cytosol)
   Genes: UTI89_C1077
Subsystem: L-arginine degradation I (arginase pathway)

1. NADP-dependent malate dehydrogenase
   oxaloacetate + H+ → pyruvate + CO2  (cytosol)
   Genes: (UTI89_C2787) or (UTI89_C1697)
Subsystem: syringate degradation

1. NADP-dependent malate dehydrogenase
   oxaloacetate + H+ → pyruvate + CO2  (cytosol)
   Genes: (UTI89_C2787) or (UTI89_C1697)
Subsystem: protocatechuate degradation I (meta-cleavage pathway)

1. NADP-dependent malate dehydrogenase
   oxaloacetate + H+ → pyruvate + CO2  (cytosol)
   Genes: (UTI89_C2787) or (UTI89_C1697)
Subsystem: methylgallate degradation

1. para-aminobenzoate synthase component I
   chorismate + L-glutamine ⇌ 4-amino-4-deoxychorismate + L-glutamate  (cytosol)
   Genes: (UTI89_C2008) or (UTI89_C3863)
Subsystem: chloramphenicol biosynthesis

1. hypothetical protein YggC
   (R)-pantothenate + ATP → H+ + (R)-4'-phosphopantothenate + ADP  (cytosol)
   Genes: (UTI89_C3316) or (UTI89_C3802)
Subsystem: superpathway of coenzyme A biosynthesis III (mammals)

1. hypothetical protein YggC
   (R)-pantothenate + ATP → H+ + (R)-4'-phosphopantothenate + ADP  (cytosol)
   Genes: (UTI89_C3316) or (UTI89_C3802)
Subsystem: phosphopantothenate biosynthesis II

1. phosphoenolpyruvate carboxylase subunit
   phosphoenolpyruvate + hydrogencarbonate → phosphate + oxaloacetate  (cytosol)
   Genes: UTI89_C4547
2. carnitine operon protein CaiE
   hydrogencarbonate + H+ ⇌ CO2 + H2O  (cytosol)
   Genes: (UTI89_C0139) or (UTI89_C0041) or (UTI89_C1400)
Subsystem: CO2 fixation into oxaloacetate (anaplerotic)

1. phosphoenolpyruvate carboxylase subunit
   phosphoenolpyruvate + hydrogencarbonate → phosphate + oxaloacetate  (cytosol)
   Genes: UTI89_C4547
Subsystem: Methanobacterium thermoautotrophicum biosynthetic metabolism

1. glucose-6-phosphate isomerase
   D-glucopyranose 6-phosphate ⇌ β-D-fructofuranose 6-phosphate  (cytosol)
   Genes: UTI89_C4593
Subsystem: sucrose biosynthesis III

1. glucose-6-phosphate isomerase
   D-glucopyranose 6-phosphate ⇌ β-D-fructofuranose 6-phosphate  (cytosol)
   Genes: UTI89_C4593
Subsystem: D-sorbitol biosynthesis I

1. phosphoglucomutase
   α-D-glucopyranose 1-phosphate ⇌ D-glucopyranose 6-phosphate  (cytosol)
   Genes: UTI89_C0693
2. glucose-6-phosphate isomerase
   D-glucopyranose 6-phosphate ⇌ β-D-fructofuranose 6-phosphate  (cytosol)
   Genes: UTI89_C4593
Subsystem: chitin biosynthesis

1. 2-hydroxyacid dehydrogenase
   3-phospho-D-glycerate + NAD+ ⇌ H+ + 3-phosphooxypyruvate + NADH  (cytosol)
   Genes: (UTI89_C3212) or (UTI89_C1154) or (UTI89_C3299) or (UTI89_C3974)
2. phosphoserine aminotransferase
   O-phospho-L-serine + 2-oxoglutarate ⇌ L-glutamate + 3-phosphooxypyruvate  (cytosol)
   Genes: UTI89_C0978
Subsystem: L-cysteine biosynthesis IX (Trichomonas vaginalis)

1. hypothetical protein YnjF
   a CDP-diacylglycerol + sn-glycerol 3-phosphate → CMP + 1-(3-sn-phosphatidyl)-sn-glycerol 3-phosphate + H+  (cytosol)
   Genes: (UTI89_C1630) or (UTI89_C1954) or (UTI89_C2113)
2. hypothetical protein
   1-(3-sn-phosphatidyl)-sn-glycerol 3-phosphate + H2O → an L-1-phosphatidyl-sn-glycerol + phosphate  (cytosol)
   Genes: (UTI89_C1549) or (UTI89_C0441) or (UTI89_C2451)
Subsystem: phosphatidylglycerol biosynthesis II (non-plastidic)

1. hypothetical protein YnjF
   a CDP-diacylglycerol + sn-glycerol 3-phosphate → CMP + 1-(3-sn-phosphatidyl)-sn-glycerol 3-phosphate + H+  (cytosol)
   Genes: (UTI89_C1630) or (UTI89_C1954) or (UTI89_C2113)
2. hypothetical protein
   1-(3-sn-phosphatidyl)-sn-glycerol 3-phosphate + H2O → an L-1-phosphatidyl-sn-glycerol + phosphate  (cytosol)
   Genes: (UTI89_C1549) or (UTI89_C0441) or (UTI89_C2451)
Subsystem: cardiolipin biosynthesis I

1. hypothetical protein YnjF
   a CDP-diacylglycerol + sn-glycerol 3-phosphate → CMP + 1-(3-sn-phosphatidyl)-sn-glycerol 3-phosphate + H+  (cytosol)
   Genes: (UTI89_C1630) or (UTI89_C1954) or (UTI89_C2113)
2. hypothetical protein
   1-(3-sn-phosphatidyl)-sn-glycerol 3-phosphate + H2O → an L-1-phosphatidyl-sn-glycerol + phosphate  (cytosol)
   Genes: (UTI89_C1549) or (UTI89_C0441) or (UTI89_C2451)
Subsystem: phosphatidylglycerol biosynthesis I (plastidic)

1. hypothetical protein YnjF
   a CDP-diacylglycerol + sn-glycerol 3-phosphate → CMP + 1-(3-sn-phosphatidyl)-sn-glycerol 3-phosphate + H+  (cytosol)
   Genes: (UTI89_C1630) or (UTI89_C1954) or (UTI89_C2113)
2. hypothetical protein
   1-(3-sn-phosphatidyl)-sn-glycerol 3-phosphate + H2O → an L-1-phosphatidyl-sn-glycerol + phosphate  (cytosol)
   Genes: (UTI89_C1549) or (UTI89_C0441) or (UTI89_C2451)
Subsystem: cardiolipin biosynthesis II

1. hypothetical protein YnjF
   a CDP-diacylglycerol + sn-glycerol 3-phosphate → CMP + 1-(3-sn-phosphatidyl)-sn-glycerol 3-phosphate + H+  (cytosol)
   Genes: (UTI89_C1630) or (UTI89_C1954) or (UTI89_C2113)
2. hypothetical protein
   1-(3-sn-phosphatidyl)-sn-glycerol 3-phosphate + H2O → an L-1-phosphatidyl-sn-glycerol + phosphate  (cytosol)
   Genes: (UTI89_C1549) or (UTI89_C0441) or (UTI89_C2451)
Subsystem: cardiolipin biosynthesis III

1. phosphate acetyltransferase
   phosphate + acetyl-CoA ⇌ acetyl phosphate + coenzyme A  (cytosol)
   Genes: (UTI89_C2782) or (UTI89_C2581)
Subsystem: sulfoacetaldehyde degradation I

1. phosphate acetyltransferase
   phosphate + acetyl-CoA ⇌ acetyl phosphate + coenzyme A  (cytosol)
   Genes: (UTI89_C2782) or (UTI89_C2581)
Subsystem: sulfolactate degradation II

1. CDP-diacylglycerol--serine O-phosphatidyltransferase (phophatidylserine synthase)
   a CDP-diacylglycerol + L-serine → CMP + a 3-sn-phosphatidyl-L-serine + H+  (cytosol)
   Genes: UTI89_C2908
2. phosphatidylserine decarboxylase; phospholipid synthesis
   a 3-sn-phosphatidyl-L-serine + H+ → an L-1-phosphatidylethanolamine + CO2  (cytosol)
   Genes: UTI89_C4760
Subsystem: phosphatidylethanolamine biosynthesis I

1. CDP-diacylglycerol--serine O-phosphatidyltransferase (phophatidylserine synthase)
   a CDP-diacylglycerol + L-serine → CMP + a 3-sn-phosphatidyl-L-serine + H+  (cytosol)
   Genes: UTI89_C2908
Subsystem: superpathway of phospholipid biosynthesis II (plants)

1. cell division protein ZipA
   a 1-phosphatidyl-1D-myo-inositol 4,5-bisphosphate + H2O → a 1-phosphatidyl-1D-myo-inositol 4-phosphate + phosphate  (cytosol)
   Genes: UTI89_C2744
Subsystem: 3-phosphoinositide degradation

1. phosphoglucomutase
   α-D-glucopyranose 1-phosphate ⇌ D-glucopyranose 6-phosphate  (cytosol)
   Genes: UTI89_C0693
Subsystem: starch degradation III

1. phosphoglucomutase
   α-D-glucopyranose 1-phosphate ⇌ D-glucopyranose 6-phosphate  (cytosol)
   Genes: UTI89_C0693
Subsystem: CDP-6-deoxy-D-gulose biosynthesis

1. phosphoglucomutase
   α-D-glucopyranose 1-phosphate ⇌ D-glucopyranose 6-phosphate  (cytosol)
   Genes: UTI89_C0693
2. 4-α-glucosyltransferase
   a maltodextrin + D-glucopyranose ⇌ a maltodextrin + maltose  (cytosol)
   Genes: UTI89_C3917
Subsystem: starch degradation V

1. phospholipase A1 precursor
   a phosphatidylcholine + H2O → a 2-acyl-sn-glycero-3-phosphocholine + a fatty acid + H+  (cytosol)
   Genes: UTI89_C4384
2. long chain fatty acid CoA-ligase
   a long-chain fatty acid + coenzyme A + ATP → a long-chain fatty acyl-CoA + diphosphate + AMP  (cytosol)
   Genes: (UTI89_C2907) or (UTI89_C1999)
Subsystem: phosphatidylcholine acyl editing

1. phospholipase A1 precursor
   a phosphatidylcholine + H2O → a 2-acyl-sn-glycero-3-phosphocholine + a fatty acid + H+  (cytosol)
   Genes: UTI89_C4384
Subsystem: phospholipases

1. bifunctional chorismate mutase/prephenate dehydratase
   H+ + prephenate ⇌ 3-phenyl-2-oxopropanoate + H2O + CO2  (cytosol)
   Genes: (UTI89_C2933) or (UTI89_C2932)
2. aromatic-amino-acid aminotransferase
   L-tyrosine + 3-phenyl-2-oxopropanoate ⇌ 3-(4-hydroxyphenyl)pyruvate + L-phenylalanine  (cytosol)
   Genes: UTI89_C4629
Subsystem: L-phenylalanine biosynthesis III (cytosolic, plants)

1. bifunctional chorismate mutase/prephenate dehydratase
   prephenate + NAD+ → 3-(4-hydroxyphenyl)pyruvate + CO2 + NADH  (cytosol)
   Genes: UTI89_C2933
Subsystem: 3-dimethylallyl-4-hydroxybenzoate biosynthesis

1. glutaredoxin reductase (glutathione)
   2 glutathione + an oxidized glutaredoxin → glutathione disulfide + a glutaredoxin dithiol  (cytosol)
2. glutaredoxin 2
   a protein with a disulfide bond + a glutaredoxin dithiol → a protein with reduced L-cysteine residues + an oxidized glutaredoxin  (cytosol)
   Genes: (UTI89_C1189) or (UTI89_C4152) or (UTI89_C1371)
Subsystem: glutathione-glutaredoxin redox reactions

1. acetate kinase
   propanoate + ATP ⇌ propanoyl phosphate + ADP  (cytosol)
   Genes: (UTI89_C3550) or (UTI89_C2579)
Subsystem: (S)-propane-1,2-diol degradation

1. ribose-phosphate pyrophosphokinase
   ATP + D-ribose 5-phosphate ⇌ H+ + AMP + 5-phospho-α-D-ribose 1-diphosphate  (cytosol)
   Genes: UTI89_C1401
Subsystem: PRPP biosynthesis

1. phosphomethylpyrimidine kinase
   4-amino-2-methyl-5-(phosphooxymethyl)pyrimidine + ATP → 4-amino-2-methyl-5-(diphosphooxymethyl)pyrimidine + ADP  (cytosol)
   Genes: UTI89_C2377
Subsystem: 4-amino-2-methyl-5-diphosphomethylpyrimidine biosynthesis

1. phosphomethylpyrimidine kinase
   4-amino-2-methyl-5-(phosphooxymethyl)pyrimidine + ATP → 4-amino-2-methyl-5-(diphosphooxymethyl)pyrimidine + ADP  (cytosol)
   Genes: UTI89_C2377
Subsystem: hydroxymethylpyrimidine salvage

1. putative electron transport protein YccM
   2 an oxidized ferredoxin [iron-sulfur] cluster + pyruvate + coenzyme A ⇌ acetyl-CoA + CO2 + 2 a reduced ferredoxin [iron-sulfur] cluster + H+  (cytosol)
   Genes: UTI89_C1055
Subsystem: pyruvate fermentation to acetate VII

1. putative electron transport protein YccM
   2 an oxidized ferredoxin [iron-sulfur] cluster + pyruvate + coenzyme A ⇌ acetyl-CoA + CO2 + 2 a reduced ferredoxin [iron-sulfur] cluster + H+  (cytosol)
   Genes: UTI89_C1055
Subsystem: pyruvate fermentation to acetate I

1. putative electron transport protein YccM
   2 an oxidized ferredoxin [iron-sulfur] cluster + pyruvate + coenzyme A ⇌ acetyl-CoA + CO2 + 2 a reduced ferredoxin [iron-sulfur] cluster + H+  (cytosol)
   Genes: UTI89_C1055
2. succinyl-CoA synthetase
   succinate + coenzyme A + ATP ⇌ succinyl-CoA + ADP + phosphate  (cytosol)
   Genes: (UTI89_C4634) or (UTI89_C0724) or (UTI89_C4635) or (UTI89_C0723)
Subsystem: pyruvate fermentation to acetate VI

1. putative electron transport protein YccM
   2 an oxidized ferredoxin [iron-sulfur] cluster + pyruvate + coenzyme A ⇌ acetyl-CoA + CO2 + 2 a reduced ferredoxin [iron-sulfur] cluster + H+  (cytosol)
   Genes: UTI89_C1055
Subsystem: PWY-8275

1. putative electron transport protein YccM
   2 an oxidized ferredoxin [iron-sulfur] cluster + pyruvate + coenzyme A ⇌ acetyl-CoA + CO2 + 2 a reduced ferredoxin [iron-sulfur] cluster + H+  (cytosol)
   Genes: UTI89_C1055
2. hypothetical protein
   formate + acetyl-CoA ⇌ pyruvate + coenzyme A  (cytosol)
   Genes: (UTI89_C4964) or (UTI89_C0974) or (UTI89_C4542) or (UTI89_C0826) or (UTI89_C3549)
Subsystem: reductive monocarboxylic acid cycle

1. putative electron transport protein YccM
   2 an oxidized ferredoxin [iron-sulfur] cluster + pyruvate + coenzyme A ⇌ acetyl-CoA + CO2 + 2 a reduced ferredoxin [iron-sulfur] cluster + H+  (cytosol)
   Genes: UTI89_C1055
Subsystem: PWY-8189

1. putative electron transport protein YccM
   2 an oxidized ferredoxin [iron-sulfur] cluster + pyruvate + coenzyme A ⇌ acetyl-CoA + CO2 + 2 a reduced ferredoxin [iron-sulfur] cluster + H+  (cytosol)
   Genes: UTI89_C1055
Subsystem: pyruvate fermentation to acetate III

1. pyruvate dehydrogenase
   pyruvate + coenzyme A + NAD+ → acetyl-CoA + CO2 + NADH  (cytosol)
   Genes: (UTI89_C0874) or (UTI89_C0128)
Subsystem: superpathway of glycolysis, pyruvate dehydrogenase, TCA, and glyoxylate bypass

1. pyruvate dehydrogenase
   pyruvate + coenzyme A + NAD+ → acetyl-CoA + CO2 + NADH  (cytosol)
   Genes: (UTI89_C0874) or (UTI89_C0128)
2. succinyl-CoA synthetase
   succinate + coenzyme A + ATP ⇌ succinyl-CoA + ADP + phosphate  (cytosol)
   Genes: (UTI89_C4634) or (UTI89_C0724) or (UTI89_C4635) or (UTI89_C0723)
Subsystem: pyruvate fermentation to acetate V

1. probable hexulose-6-phosphate synthase
   hexulose 6-phosphate ⇌ D-ribulose 5-phosphate + formaldehyde  (cytosol)
   Genes: (UTI89_C4796) or (UTI89_C4125)
Subsystem: pentose phosphate pathway (oxidative branch) II

1. acetate CoA-transferase
   butanoyl-CoA + acetate ⇌ butanoate + acetyl-CoA  (cytosol)
   Genes: (UTI89_C1886) or (UTI89_C2504) or (UTI89_C4623) or (UTI89_C2503)
Subsystem: succinate fermentation to butanoate

1. Acrylamidase
   acrylamide + H2O → ammonium + acrylate  (cytosol)
   Genes: (UTI89_C2212) or (UTI89_C0629) or (UTI89_C4786) or (UTI89_C3472)
Subsystem: acrylonitrile degradation I

1. flavodoxin 1
   a [reduced flavoprotein] + 2 cob(II)yrinate a,c-diamide-[corrinoid adenosyltranferase] → an [oxidized flavoprotein] + 2 cob(I)yrinate a,c-diamide-[corrinoid adenosyltranferase] + 2 H+  (cytosol)
   Genes: UTI89_C0689
Subsystem: adenosylcobinamide-GDP biosynthesis from cobyrinate a,c-diamide

1. fumarate reductase 13 kDa hydrophobic protein
   a menaquinol + fumarate ⇌ a menaquinone + succinate  (cytosol)
   Genes: (UTI89_C4754) or (UTI89_C4751) or (UTI89_C4752) or (UTI89_C4753)
2. hydrogen:menaquinone oxidoreductase
   a menaquinone [cytosol] + 2 H+ [cytosol] + H2 [extracellular] ⇌ a menaquinol [cytosol] + 2 H+ [extracellular]
   Genes: (UTI89_C1042) or (UTI89_C3417) or (UTI89_C3418) or (UTI89_C3416)
Subsystem: hydrogen to fumarate electron transfer